One subsystem of OptFlux repository model yeast_7.6, a genome-scale metabolic model of Saccharomyces cerevisiae S288C: 9 reactions and 9 genes.
The model file names no subsystems; reactions are grouped by the subsystem or pathway that their identifiers have in BiGG, VMH, KEGG or MetaCyc, so a group may be only a fragment of its pathway.

1. 3,4-dihydroxy-2-butanone-4-phosphate synthase
   D-ribulose 5-phosphate => 2-hydroxy-3-oxobutyl phosphate + formate + H+  (cytoplasm)
   Genes: RIB3 [YDR487C]
   Evidence: PMID 12595523
   KEGG R07281

2. riboflavin synthase
   2-hydroxy-3-oxobutyl phosphate + 5-amino-6-(D-ribitylamino)uracil => 6,7-dimethyl-8-(1-D-ribityl)lumazine + 2 H2O + phosphate  (cytoplasm)
   Genes: RIB4 [YOL143C]
   KEGG R04457

3. riboflavin synthase
   2 6,7-dimethyl-8-(1-D-ribityl)lumazine => 5-amino-6-(D-ribitylamino)uracil + riboflavin  (cytoplasm)
   Genes: RIB5 [YBR256C]
   KEGG R00066

4. riboflavin kinase
   ATP + riboflavin => ADP + FMN + H+  (cytoplasm)
   Genes: FMN1 [YDR236C]
   KEGG R00549

5. FMN adenylyltransferase
   ATP + FMN + H+ => diphosphate + FAD  (cytoplasm)
   Genes: FAD1 [YDL045C]
   KEGG R00161

6. acid phosphatase (secreted)
   FMN + H2O => phosphate + riboflavin  (extracellular)
   Genes: PHO11 [YAR071W] or PHO5 [YBR093C]
   Evidence: PMID 13405892
   KEGG R00548

7. GTP cyclohydrolase II
   GTP + 3 H2O => 2,5-diamino-4-hydroxy-6-(5-phosphoribosylamino)pyrimidine + diphosphate + formate + 2 H+  (cytoplasm)
   Genes: RIB1 [YBL033C]
   KEGG R00425

8. 2,5-diamino-6-ribosylamino-4(3H)-pyrimidinone 5'-phosphate reductase (NADPH)
   2,5-diamino-4-hydroxy-6-(5-phosphoribosylamino)pyrimidine + H+ + NADPH => 2,5-diamino-6-(5-phosphono)ribitylamino-4(3H)-pyrimidinone + NADP(+)  (cytoplasm)
   Genes: RIB7 [YBR153W]
   Evidence: PMID 9068650
   KEGG R09376

9. riboflavin kinase
   ATP + riboflavin => ADP + FMN + H+  (mitochondrion)
   Genes: FMN1 [YDR236C]
   KEGG R00549

Subsystem: Riboflavin metabolism